Cell wall biosynthesis in Bacteroides pyogenes JCM 6292
Subsystem of AGORA2 Bacteroides pyogenes JCM 6292, a genome-scale metabolic model of Bacteroides pyogenes JCM 6292, version 2.01. It holds 14 reactions and 8 genes.

1. glucosamine-1-phosphate N-acetyltransferase (G1PACT), EC 2.3.1.157
   Acetyl-CoA + D-Glucosamine 1-phosphate -> N-Acetyl-D-glucosamine 1-phosphate + CoA + H+  (cytosol)
   MetaNetX MNXR2417

2. phosphoglucosamine mutase (PGAMT), EC 5.4.2.10
   D-Glucosamine 1-phosphate <-> D-Glucosamine 6-phosphate  (cytosol)
   MetaNetX MNXR4183

3. DTDP-4-Dehydrorhamnose 3, 5-Epimerase (TDPDRE), EC 5.1.3.13
   dTDP-4-dehydro-6-deoxy-alpha-D-glucose(2-) -> dTDP-4-dehydro-6-deoxy-L-mannose(2-)  (cytosol)
   Genes: JCM6292_RS08505
   MetaNetX MNXR74752

4. UDP-N-acetylglucosamine-N-acetylmuramyl-(pentapeptide)pyrophosphoryl-undecaprenol N-acetylglucosamine transferase (UAGPT2), EC 2.4.1.227
   Undecaprenyl-diphospho-N-acetylmuramoyl-L-alanyl-gamma-D-glutamyl-L-lysyl-D-alanyl-D-alanine + UDP-N-acetyl-alpha-D-glucosamine(2-) -> H+ + Undecaprenyl-diphospho-N-acetylmuramoyl-(N-acetylglucosamine)-L-alanyl-gamma-D-glutamyl-L-lysyl-D-alanyl-D-alanine + UDP  (cytosol)
   Genes: JCM6292_RS05745
   MetaNetX MNXR55984

5. UDP-N-acetylenolpyruvoylglucosamine reductase (UAPGR), EC 1.1.1.158
   H+ + NADPH + UDP-N-acetyl-3-O-(1-carboxyvinyl)-D-glucosamine -> NADP+ + UDP-N-acetylmuramate  (cytosol)
   Genes: JCM6292_RS11060
   MetaNetX MNXR55988

6. UDP-N-acetylmuramoyl-L-alanine synthetase (UAMAS), EC 6.3.2.8
   L-alanine + ATP + UDP-N-acetylmuramate -> ADP + H+ + phosphate + UDP-N-acetylmuramoyl-L-alanine  (cytosol)
   MetaNetX MNXR55986

7. UDP-N-acetylmuramoyl-L-alanyl-D-glutamate synthetase (UAMAGS), EC 6.3.2.9
   ATP + D-Glutamate + UDP-N-acetylmuramoyl-L-alanine -> ADP + H+ + phosphate + UDP-N-acetylmuramoyl-L-alanyl-D-glutamate  (cytosol)
   Genes: JCM6292_RS05755
   MetaNetX MNXR5205

8. UDP-N-acetylmuramoyl-L-alanyl-D-glutamyl-meso-2,6-diaminopimelate synthetase (UAAGDS), EC 6.3.2.13
   meso-2,6-Diaminoheptanedioate + ATP + UDP-N-acetylmuramoyl-L-alanyl-D-glutamate -> ADP + H+ + phosphate + UDP-N-acetylmuramoyl-L-alanyl-D-gamma-glutamyl-meso-2,6-diaminopimelate  (cytosol)
   Genes: JCM6292_RS05765
   MetaNetX MNXR5186

9. UDP-N-acetylmuramoyl-L-alanyl-D-glutamyl-meso-2,6-diaminopimeloyl-D-alanyl-D-alanine synthetase (UGMDDS), EC 6.3.2.15
   D-Alanyl-D-alanine + ATP + UDP-N-acetylmuramoyl-L-alanyl-D-gamma-glutamyl-meso-2,6-diaminopimelate -> ADP + H+ + phosphate + UDP-N-acetylmuramoyl-L-alanyl-D-glutamyl-meso-2,6-diaminopimeloyl-D-alanyl-D-alanine  (cytosol)
   MetaNetX MNXR5251

10. phospho-N-acetylmuramoyl-pentapeptide-transferase (meso-2,6-diaminopimelate) (PAPPT3), EC 2.7.8.13
   Undecaprenyl phosphate + UDP-N-acetylmuramoyl-L-alanyl-D-glutamyl-meso-2,6-diaminopimeloyl-D-alanyl-D-alanine -> Undecaprenyl-diphospho-N-acetylmuramoyl-L-alanyl-D-glutamyl-meso-2,6-diaminopimeloyl-D-alanyl-D-alanine + UMP  (cytosol)
   MetaNetX MNXR4101

11. UDP-N-acetylglucosamine-N-acetylmuramyl-(pentapeptide)pyrophosphoryl-undecaprenol N-acetylglucosamine transferase (UAGPT3), EC 2.4.1.227
   UDP-N-acetyl-alpha-D-glucosamine(2-) + Undecaprenyl-diphospho-N-acetylmuramoyl-L-alanyl-D-glutamyl-meso-2,6-diaminopimeloyl-D-alanyl-D-alanine -> H+ + Undecaprenyl-diphospho-N-acetylmuramoyl-(N-acetylglucosamine)-L-ala-D-glu-meso-2,6-diaminopimeloyl-D-ala-D-ala + UDP  (cytosol)
   Genes: JCM6292_RS05745
   MetaNetX MNXR55985

12. Peptidoglycan subunit synthesis (PEPGLY)
   Peptidoglycan polymer (n-1 subunits) + H+ + Undecaprenyl-diphospho-N-acetylmuramoyl-(N-acetylglucosamine)-L-ala-D-glu-meso-2,6-diaminopimeloyl-D-ala-D-ala -> Peptidoglycan polymer (n subunits) + CO2 + Undecaprenyl diphosphate  (cytosol)
   Genes: JCM6292_RS04795
   MetaNetX MNXR67415

13. undecaprenyl-diphosphatase (UDCPDP), EC 3.6.1.27
   H2O + Undecaprenyl diphosphate -> H+ + phosphate + Undecaprenyl phosphate  (cytosol)
   MetaNetX MNXR55989

14. Undecaprenyl diphosphate synthase (UDCPDPS), EC 2.5.1.31
   Farnesyl diphosphate + 8 Isopentenyl diphosphate -> 8 Diphosphate + Undecaprenyl diphosphate  (cytosol)
   Genes: JCM6292_RS10200 or JCM6292_RS00930
   MetaNetX MNXR55990

Genes: JCM6292_RS04795, JCM6292_RS08505, JCM6292_RS05765, JCM6292_RS05745, JCM6292_RS05755, JCM6292_RS11060, JCM6292_RS10200, JCM6292_RS00930